Methionine Metabolism in Bacillus subtilis subsp. subtilis str. 168
Subsystem of fll2_transposed_filled_constrained (YahyaFarooqi/AntiGEM), a genome-scale metabolic model of Bacillus subtilis subsp. subtilis str. 168. It holds 6 reactions and 6 genes.
The model file names no subsystems; reactions are grouped by the subsystem or pathway that their identifiers have in BiGG, VMH, KEGG or MetaCyc, so a group may be only a fragment of its pathway.

1. Cytosine 5 methyltransferase (CYTOM), EC 2.1.1.37
   5-Methylcytosine + S-Adenosyl-L-homocysteine + H+ → S-Adenosyl-L-methionine + Cytosine  (cytosol)
   Genes: mtbP

2. Homoserine O-succinyltransferase (HSST), EC 2.3.1.46
   L-Homoserine + Succinyl-CoA → CoA + O-Succinyl-L-homoserine  (cytosol)
   Genes: metAA

3. O succinylhomoserine lyase  H2S (SHSL2), EC 2.5.1.48, 2.5.1.-
   Hydrogen sulfide + O-Succinyl-L-homoserine → L-Homocysteine + Succinate  (cytosol)
   Genes: metI

4. Cystathionine beta synthase (CYSTS), EC 4.2.1.22
   L-Homocysteine + L-Serine → L-Cystathionine + H2O  (cytosol)
   Genes: mccA

5. Cystathionine g lyase (CYSTGL), EC 4.4.1.1
   L-Cystathionine + H2O → 2-Oxobutanoate + L-Cysteine + Ammonium  (cytosol)
   Genes: mccB

6. Methionine synthase (METS), EC 2.1.1.13
   5-Methyltetrahydrofolate + L-Homocysteine → H+ + L-Methionine + 5,6,7,8-Tetrahydrofolate  (cytosol)
   Genes: metE

Genes: mccB, mccA, mtbP, metAA, metE, metI